# Cardiolipin Biosynthesis CL(14:0/22:5(7Z,10Z,13Z,16Z,19Z)/20:4(5Z,8Z,11Z,14Z)/14:0) (SMP0221262)

Organism: Homo sapiens
Category: Metabolite Pathway / Metabolic

## Description
Cardiolipin (CL) is an important component of the inner mitochondrial membrane where it constitutes about 20% of the total lipid composition. It is essential for the optimal function of numerous enzymes that are involved in mitochondrial energy metabolism (Wikipedia). Cardiolipin biosynthesis occurs mainly in the mitochondria, but there also exists an alternative synthesis route for CDP-diacylglycerol that takes place in the endoplasmic reticulum. This second route may supplement this pathway. All membrane-localized enzymes are coloured dark green in the image. First, dihydroxyacetone phosphate (or glycerone phosphate) from glycolysis is used by the cytosolic enzyme glycerol-3-phosphate dehydrogenase [NAD(+)] to synthesize sn-glycerol 3-phosphate. Second, the mitochondrial outer membrane enzyme glycerol-3-phosphate acyltransferase esterifies an acyl-group to the sn-1 position of sn-glycerol 3-phosphate to form 1-acyl-sn-glycerol 3-phosphate (lysophosphatidic acid or LPA). Third, the enzyme 1-acyl-sn-glycerol-3-phosphate acyltransferase converts LPA into phosphatidic acid (PA or 1,2-diacyl-sn-glycerol 3-phosphate) by esterifying an acyl-group to the sn-2 position of the glycerol backbone. PA is then transferred to the inner mitochondrial membrane to continue cardiolipin synthesis. Fourth, magnesium-dependent phosphatidate cytidylyltransferase catalyzes the conversion of PA into CDP-diacylglycerol. Fifth, CDP-diacylglycerol--glycerol-3-phosphate 3-phosphatidyltransferase synthesizes phosphatidylglycerophosphate (PGP). Sixth, phosphatidylglycerophosphatase and protein-tyrosine phosphatase dephosphorylates PGP to form phosphatidylglycerol (PG). Last, cardiolipin synthase catalyzes the synthesis of cardiolipin by transferring a phosphatidyl group from a second CDP-diacylglycerol to PG. It requires a divalent metal cation cofactor.

## Proteins
Glycerol-3-phosphate dehydrogenase [NAD(+)], cytoplasmic (GPD1, P21695); 1-Acyl-sn-glycerol-3-phosphate acyltransferase epsilon (AGPAT5, Q9NUQ2); Phosphatidate cytidylyltransferase 2 (CDS2, O95674); CDP-diacylglycerol--glycerol-3-phosphate 3-phosphatidyltransferase, mitochondrial (PGS1, Q32NB8); Phosphatidylglycerophosphatase and protein-tyrosine phosphatase 1 (PTPMT1, Q8WUK0); Cardiolipin synthase (CRLS1, Q9UJA2); Glycerol-3-phosphate acyltransferase

## Genes in the diagram
GPAM

## Metabolites
CDP-DG(14:0/18:1(9Z)); Coenzyme A; Cytidine monophosphate; Cytidine triphosphate; Dihydroxyacetone phosphate; Glycerol 3-phosphate; Hydrogen Ion; LysoPA(14:0/0:0); NAD; NADH; Oleoyl-CoA; PA(14:0/18:1(9Z)); PG(16:0/16:0); PGP(14:0/18:1(9Z)); Phosphate; Pyrophosphate; Tetradecanoyl-CoA ; Water

## Reactions among these elements
1. Dihydroxyacetone phosphate + NADH => Glycerol 3-phosphate + NAD; catalysed by Glycerol-3-phosphate dehydrogenase [NAD(+)], cytoplasmic (GPD1)
2. CDP-DG(14:0/18:1(9Z)) + Glycerol 3-phosphate => PGP(14:0/18:1(9Z)) + Cytidine monophosphate; catalysed by CDP-diacylglycerol--glycerol-3-phosphate 3-phosphatidyltransferase, mitochondrial
3. Tetradecanoyl-CoA  + Glycerol 3-phosphate => Coenzyme A + LysoPA(14:0/0:0); catalysed by Glycerol-3-phosphate acyltransferase (GPAM), glycerol-3-phosphate acyltransferase
4. LysoPA(14:0/0:0) + Oleoyl-CoA => Coenzyme A + PA(14:0/18:1(9Z)); catalysed by 1-Acyl-sn-glycerol-3-phosphate acyltransferase epsilon

## References
PMID 16678169, PMID 21173190, PMID 22409430, PMID 16460752, PMID 24549054, PMID 7772607, PMID 14702039, PMID 17974005